One subsystem of EMBL GEMs Slackia piriformis YIT 12062, a genome-scale metabolic model of Slackia piriformis YIT 12062: 10 reactions.
The model file names no subsystems; reactions are grouped by the subsystem or pathway that their identifiers have in BiGG, VMH, KEGG or MetaCyc, so a group may be only a fragment of its pathway.

1. 3 Hydroxyacyl ACPCoA Transacylase
   (R)-3-Hydroxydecanoyl-[acyl-carrier protein] + CoA <-> Acyl carrier protein + (R)-Hydroxydecanoyl-CoA  (cytosol)

2. 3 Hydroxyacyl ACPCoA Transacylase
   (R)-3-Hydroxydodecanoyl-[acyl-carrier protein] + CoA <-> Acyl carrier protein + (R)-3-Hydroxydodecanoyl-CoA  (cytosol)

3. 3 Hydroxyacyl ACPCoA Transacylase
   (R)-3-Hydroxytetradecanoyl-[acyl-carrier protein] + CoA <-> Acyl carrier protein + (R)-3-hydroxytetradecanoyl-coa  (cytosol)

4. 3 Hydroxyacyl ACPCoA Transacylase
   (R)-3-Hydroxyhexanoyl-[acyl-carrier protein] + CoA <-> Acyl carrier protein + (R)-Hydroxyhexanoyl-CoA  (cytosol)

5. 3 Hydroxyacyl ACPCoA Transacylase
   (R)-3-Hydroxyoctanoyl-[acyl-carrier protein] + CoA <-> Acyl carrier protein + (R)-Hydroxyoctanoyl-CoA  (cytosol)

6. 3R  3 Hydroxyacyl CoANADP oxidoreductase, EC 1.1.1.36
   3-Oxooctanoyl-CoA + H+ + NADPH <-> NADP+ + (R)-Hydroxyoctanoyl-CoA  (cytosol)

7. 3R  3 Hydroxyacyl CoANADP oxidoreductase, EC 1.1.1.36
   3-Oxohexanoyl-CoA + H+ + NADPH <-> NADP+ + (R)-Hydroxyhexanoyl-CoA  (cytosol)

8. 3R  3 Hydroxyacyl CoANADP oxidoreductase, EC 1.1.1.36
   3-Oxotetradecanoyl-CoA + H+ + NADPH <-> NADP+ + (R)-3-hydroxytetradecanoyl-coa  (cytosol)

9. R  Hydroxyacyl CoANADP oxidoreductase
   3-Oxododecanoyl-CoA + H+ + NADPH <-> NADP+ + (R)-3-Hydroxydodecanoyl-CoA  (cytosol)

10. 3R  3 Hydroxyacyl CoANADP oxidoreductase, EC 1.1.1.36
   3-Oxodecanoyl-CoA + H+ + NADPH <-> NADP+ + (R)-Hydroxydecanoyl-CoA  (cytosol)

Subsystem: PHAs Metabolism